Model Exported from COBRA Toolbox (emilpaulitz/PCM): Pentose phosphate pathway
Organism: an organism or community that the file does not name
10 reactions and 4 genes.

1. 6-Phosphogluconolactonase, EC 3.1.1.31
   H2O, water + Glucono-delta-lactone-6-phosphate + 0.00244435 prot_G01398 -> H+, proton + 6-Phospho-D-gluconate  (chloroplast)
   Genes: ATKyr_1_5G31210

2. ATP:D-fructose-6-phosphate 1-phosphotransferase, EC 2.7.1.11
   Adenosine 5-triphosphate + H+, proton + D-Fructose 6-phosphate + 0.226403 prot_G00563 -> Adenosine 5-diphosphate + Fructose 1,6-bisphosphate  (chloroplast)
   Genes: ATKyr_1_2G23600

3. ATP:D-fructose-6-phosphate 1-phosphotransferase, EC 2.7.1.11
   Adenosine 5-triphosphate + H+, proton + D-Fructose 6-phosphate + 0.226306 prot_G01351 -> Adenosine 5-diphosphate + Fructose 1,6-bisphosphate  (chloroplast)
   Genes: ATKyr_1_5G60280

4. D-Ribose 1,5-phosphomutase (reversible), EC 5.4.2.2
   2 H+, proton + D-Ribose 5-phosphate + 0.0474518 prot_Q9SCY0 -> alpha-D-Ribose 1-phosphate  (chloroplast)
   Genes: At5g51820

5. D-Ribose 1,5-phosphomutase, EC 5.4.2.2
   alpha-D-Ribose 1-phosphate + 0.0474518 prot_Q9SCY0 -> 2 H+, proton + D-Ribose 5-phosphate  (chloroplast)
   Genes: At5g51820

6. D-glyceraldehyde 3-phosphate:NADP+ oxidoreductase, EC 1.2.1.9, 1.2.1.90
   H2O, water + NADP+ + Glyceraldehyde 3-phosphate + 0.446876 prot_standard -> NADPH + 2 H+, proton + 3-Phosphoglycerate  (chloroplast)
   Note: Imported from aragem model, gpr from Uniprot

7. beta-D-glucose:NAD+ 1-oxoreductase, EC 1.1.1.47
   beta-D-Glucose + NAD+ + 0.446876 prot_standard -> NADH + H+, proton + D-Glucono-1,5-lactone  (chloroplast)
   Note: Evidence and GPR from Uniprot or BRENDA

8. D-glucono-1,5-lactone lactonohydrolase, EC 3.1.1.17
   H2O, water + D-Glucono-1,5-lactone + 0.446876 prot_standard -> D-Gluconic acid  (chloroplast)
   Note: Evidence and GPR from Uniprot or BRENDA

9. ATP:D-gluconate 6-phosphotransferase, EC 2.7.1.12
   Adenosine 5-triphosphate + D-Gluconic acid + 0.446876 prot_standard -> Adenosine 5-diphosphate + 2 H+, proton + 6-Phospho-D-gluconate  (chloroplast)
   Note: Evidence and GPR from Uniprot or BRENDA

10. beta-D-glucose:NADP+ 1-oxoreductase, EC 1.1.1.47
   NADP+ + beta-D-Glucose + 0.446876 prot_standard -> NADPH + H+, proton + D-Glucono-1,5-lactone  (chloroplast)
   Note: Evidence and GPR from Uniprot or BRENDA

Genes: ATKyr_1_5G31210, ATKyr_1_2G23600, ATKyr_1_5G60280, At5g51820